2104.464 (emmamglass/PATHGENN): Selenocompound metabolism
Organism: Mycoplasmoides pneumoniae
3 reactions and 6 genes.
The model file names no subsystems; reactions are grouped by the subsystem or pathway that their identifiers have in BiGG, VMH, KEGG or MetaCyc, so a group may be only a fragment of its pathway.
Identifiers like mpn:MPN240 are KEGG genes, often of other species, which seem to stand in for this genome's matching genes.

reaction | equation | compartment | EC | gene rule | PMID
Hydrogen selenide:NADP+ oxidoreductase | Selenite + 3 NADPH + 4 H+ <=> Selenide + 3 H2O + 3 NADP | cytosol | 1.8.1.-, 1.8.1.9 | mpn:MPN240 or mkn:MKAN_27165 | -
methaneselenol:NADP+ oxidoreductase | Methylselenic acid + 2 NADPH + 3 H+ <=> Methaneselenol + 2 H2O + 2 NADP | cytosol | 1.8.1.9 | mpn:MPN240 or mkn:MKAN_27165 | -
ATP:selenate adenylyltransferase | Selenate + ATP <=> PPi + Adenylylselenate | cytosol | 2.7.7.4 | ppse:BN5_3491 or bsym:CIT39_26695 or alus:STSP2_01044 or noa:BKM31_10935 | -